Methane metabolism in Acinetobacter pittii D499
Subsystem of AGORA2 Acinetobacter pittii D499, a genome-scale metabolic model of Acinetobacter pittii D499, version 2.01. It holds 5 reactions and 7 genes.

reaction | equation | compartment | EC | gene rule | PMID
alpha,beta-Dihydroxyethyl-TPP:formaldehyde glycolaldehydetransferase | alpha,beta-Dihydroxyethyl-ThDP + formaldehyde <-> glycerone + H+ + Thiamine diphosphate | cytosol | - | WP_017400448.1 | -
D-Xylulose-5-phosphate:formaldehyde glycolaldehydetransferase | formaldehyde + D-xylulose 5-phosphate(2-) <-> glycerone + Glyceraldehyde 3-phosphate | cytosol | - | WP_017400448.1 | -
formaldehyde dehydrogenase | hydroxymethylglutathione + NAD+ <-> S-formylglutathionate(1-) + H+ + NADH | cytosol | 1.1.1, 1.1.1.284 | KOO_RS0110105 or KOO_RS0110315 | -
S-(hydroxymethyl)glutathione:NADP+ oxidoreductase | S-(hydroxymethyl)glutathione(1-) + NADP+ <-> S-formylglutathionate(1-) + H+ + NADPH | cytosol | 1.1.1.284 | (WP_002114280.1 or WP_002045824.1) or (KOO_RS0110315 or KOO_RS0110105) | -
(2R)-O-phospho-3-sulfolactate sulfo-lyase | (2R)-O-phospho-3-sulfolactic acid <-> H+ + Phosphoenolpyruvate + Sulfite | cytosol | 4.4.1.19 | WP_002117390.1 or WP_005802210.1 | -